BiGGr 562_58214: Nucleotide Metabolism
Organism: Escherichia coli (genome 562.58214)
9 reactions and 9 genes.
The model file names no subsystems; reactions are grouped by the subsystem or pathway that their identifiers have in BiGG, VMH, KEGG or MetaCyc, so a group may be only a fragment of its pathway.

1. cytidine kinase (GTP) (CYTDK2_1)
   cytidine + GTP(4-) → cytidine 5'-monophosphate(2-) + GDP(3-) + hydron  (cytosol)
   Genes: FOMECMBE_00052

2. deoxyuridine phosphorylase (DURIPP_1)
   2'-deoxyuridine + phosphate ⇌ 2-deoxy-alpha-D-ribose 1-phosphate(2-) + uracil  (cytosol)
   Genes: FOMECMBE_02212 or FOMECMBE_02210

3. purine-nucleoside phosphorylase (Deoxyadenosine) (PUNP2_1)
   2'-deoxyadenosine + phosphate ⇌ 2-deoxy-alpha-D-ribose 1-phosphate(2-) + adenine  (cytosol)
   Genes: FOMECMBE_02210

4. uridine kinase (ATP:Uridine) (URIK1_1)
   ATP(4-) + uridine → ADP(3-) + hydron + uridine 5'-monophosphate(2-)  (cytosol)
   Genes: FOMECMBE_00052

5. Nucleoside triphosphate pyrophosphorylase (gtp) (NTPP2_1)
   GTP(4-) + H2O → guanosine 5'-monophosphate(2-) + hydron + diphosphate(3-)  (cytosol)
   Genes: FOMECMBE_02095 or FOMECMBE_03887

6. ADPribose diphosphatase (ADPRDP_1)
   ADP-D-ribose(2-) + H2O → adenosine 5'-monophosphate(2-) + 2 hydron + D-ribofuranose 5-phosphate(2-)  (cytosol)
   Genes: FOMECMBE_03239 or FOMECMBE_03563

7. Nucleoside triphosphate pyrophosphorylase (itp) (NTPP9_1)
   H2O + ITP(4-) → hydron + IMP(2-) + diphosphate(3-)  (cytosol)
   Genes: FOMECMBE_03695

8. Nucleoside triphosphate pyrophosphorylase (xtp) (NTPP11_1)
   H2O + XTP(4-) → hydron + diphosphate(3-) + 5'-xanthylate(2-)  (cytosol)
   Genes: FOMECMBE_03695

9. pyridoxamine kinase (ATPX5P)
   ATP(4-) + pyridoxaminium(1+) → ADP(3-) + hydron + pyridoxamine 5'-phosphate(1-)  (cytosol)
   Genes: FOMECMBE_04225

Genes: FOMECMBE_00052, FOMECMBE_02212, FOMECMBE_02210, FOMECMBE_02095, FOMECMBE_03887, FOMECMBE_03239, FOMECMBE_03563, FOMECMBE_03695, FOMECMBE_04225